AL3-h (cdanielmachado/yeast_36_strains): Inositol phosphate metabolism
Organism: Saccharomyces cerevisiae S288C
7 reactions and 3 genes.
The model file names no subsystems; reactions are grouped by the subsystem or pathway that their identifiers have in BiGG, VMH, KEGG or MetaCyc, so a group may be only a fragment of its pathway.

- ATP + 1D myo Inositol 1 4 5 trisphosphate => ADP + H+ + 1D myo Inositol 1 4 5 6 tetrakisphosphate in the nucleus. Inositol 1 4 5 triphosphate 6 kinase  nucleus, encoded by ARG82.
- ATP + 1D myo Inositol 1 4 5 6 tetrakisphosphate => ADP + H+ + 1D myo Inositol 1 3 4 5 6 pentakisphosphate in the nucleus. Inositol 1 4 5 6  tetrakisphosphate 3 kinase  nucleus, encoded by ARG82.
- ATP + 1D myo Inositol 1 4 5 trisphosphate => ADP + H+ + 1D myo Inositol 1 3 4 5 tetrakisphosphate in the nucleus. Inositol 1 4 5 trisphosphate 3 kinase  nucleus, encoded by ARG82.
- ATP + 1D myo Inositol 1 3 4 5 tetrakisphosphate => ADP + H+ + 1D myo Inositol 1 3 4 5 6 pentakisphosphate in the nucleus. Inositol 1 3 4 5 triphosphate 6 kinase  nucleus, encoded by ARG82.
- D-Glucose 6-phosphate => 1D-myo-Inositol 1-phosphate in the cytosol. Myo Inositol 1 phosphate synthase (EC 5.5.1.4), encoded by INO1.
- H2O + 5 Diphosphoinositol pentakisphosphate => H+ + Myo-Inositol hexakisphosphate + Phosphate in the cytosol. 5 diphosphoinositol 1 2 3 4 6 pentakisphosphate diphosphohydrolase (EC 3.6.1.52), encoded by DDP1.
- H2O + Diphosphoinositol tetrakisphosphate => H+ + 1D myo Inositol 1 3 4 5 6 pentakisphosphate + Phosphate in the cytosol. Diphosphoinositol 1 3 4 6 tetrakisphosphate diphosphohydrolase, encoded by DDP1.